# Cardiolipin Biosynthesis CL(15:1(9Z)/15:1(11Z)/20:0/22:1(9Z)) (SMP0011344, PW012202)

Organism: Saccharomyces cerevisiae
Category: Metabolic

## Reactions and transport
1. Hydrogen Ion + Glycerone phosphate + NADPH => NADP + Glycerol 3-phosphate
2. (2E)-Hexadecenoyl-CoA + Glycerol 3-phosphate => Coenzyme A + 1-palmitoylglycerol 3-phosphate; catalyst: Glycerol-3-phosphate O-acyltransferase (GPT2, SCT1)
3. Palmityl-CoA + 1-palmitoylglycerol 3-phosphate => Coenzyme A + PA(15:1(9Z)/15:1(11Z)); catalyst: oleoyl-CoA: lysophosphatidate acyltransferase (LOA1, ALE1, TGL4, SLC1, TGL5)
4. Transport: PA(15:1(9Z)/15:1(11Z)) [Mitochondrial Outer Membrane] => PA(15:1(9Z)/15:1(11Z)) [Inner Membrane]; transporter: Ups1/Mdm35p heterodimer (UPS1, MDM35)
5. Transport: PA(15:1(9Z)/15:1(11Z)) [Endoplasmic Reticulum] => PA(15:1(9Z)/15:1(11Z)) [Mitochondrial Outer Membrane]; transporter: ERMES COMPLEX (MMM1, MDM12, MDM10, MDM34)
6. PA(15:1(9Z)/15:1(11Z)) + Cytidine triphosphate + Hydrogen Ion => CDP-DG(15:1(9Z)/15:1(11Z)) + Pyrophosphate; catalyst: Phosphatidate cytidylyltransferase (CDS1, TAM41); EC 2.7.7.41
7. CDP-DG(15:1(9Z)/15:1(11Z)) + Glycerol 3-phosphate => Cytidine monophosphate + Hydrogen Ion + PGP(15:1(9Z)/15:1(11Z)); catalyst: CDP-diacylglycerol--glycerol-3-phosphate 3-phosphatidyltransferase (PGS1); EC 2.7.8.5
8. Water + PGP(15:1(9Z)/15:1(11Z)) => PG(15:1(9Z)/15:1(11Z)) + Phosphate; catalyst: Phosphatidylglycerophosphatase GEP4, mitochondrial (GEP4); EC 3.1.3.27
9. PG(15:1(9Z)/15:1(11Z)) + CDP-DG(20:0/22:1(9Z)) => Cytidine monophosphate + CL(15:1(9Z)/15:1(11Z)/20:0/22:1(9Z)) + Hydrogen Ion; catalyst: Cardiolipin synthase (CMP-forming) (CRD1); EC 2.7.8.41
10. CL(15:1(9Z)/15:1(11Z)/20:0/22:1(9Z)) => CL(15:1(9Z)/15:1(11Z)/20:0/22:1(9Z)) (the change is not specified)
11. CL(15:1(9Z)/15:1(11Z)/20:0/22:1(9Z)) => 1-MLCL(0:0/16:0/16:0/16:0); catalyst: lipase Cldp1 (CENPK1137D_3078)
12. 1-MLCL(0:0/16:0/16:0/16:0) => 2-MLCL(16:0/16:0/16:0/0:0)
13. 2-MLCL(16:0/16:0/16:0/0:0) => 2-MLCL(16:0/16:0/16:0/0:0) (the change is not specified)
14. 2-MLCL(16:0/16:0/16:0/0:0) => CL(15:1(9Z)/15:1(11Z)/20:0/22:1(9Z)); catalyst: transacylase Taz1p (CENPK1137D_1833)

## Proteins
Glycerol-3-phosphate O-acyltransferase 2 (GPT2, P36148); Glycerol-3-phosphate O-acyltransferase 1 (SCT1, P32784); acyl-CoA:lyso-phospholipid acyltransferase (ALE1, Q08548); Probable 1-acyl-sn-glycerol-3-phosphate acyltransferase (SLC1, P33333); Lipase 4 (TGL4, P36165); Lysophosphatidic acid:oleoyl-CoA acyltransferase 1 (LOA1, Q06508); Lipase 5 (TGL5, Q12043); CDP-diacylglycerol--glycerol-3-phosphate 3-phosphatidyltransferase (PGS1, P25578); Phosphatidate cytidylyltransferase, mitochondrial (TAM41, P53230); Phosphatidylglycerophosphatase GEP4, mitochondrial (GEP4, P38812); Protein UPS1, mitochondrial (UPS1, Q05776); Mitochondrial distribution and morphology protein 34 (MDM34, P53083); Phosphatidate cytidylyltransferase (CDS1, P38221); Mitochondrial distribution and morphology protein 35 (MDM35, O60200); Maintenance of mitochondrial morphology protein 1 (MMM1, P41800); Mitochondrial distribution and morphology protein 10 (MDM10, P18409); Mitochondrial distribution and morphology protein 12 (MDM12, Q92328); Cardiolipin synthase (CMP-forming) (CRD1, Q07560); lipase Cldp1 (CENPK1137D_3078, N1P9W4); transacylase Taz1p (CENPK1137D_1833, N1NWI7)

## Metabolites
(2E)-Hexadecenoyl-CoA; 1-MLCL(0:0/16:0/16:0/16:0); 1-palmitoylglycerol 3-phosphate; 2-MLCL(16:0/16:0/16:0/0:0); CDP-DG(15:1(9Z)/15:1(11Z)); CDP-DG(20:0/22:1(9Z)); CL(15:1(9Z)/15:1(11Z)/20:0/22:1(9Z)); Coenzyme A; Cytidine monophosphate; Cytidine triphosphate; Glycerol 3-phosphate; Glycerone phosphate; Hydrogen Ion; NADP; NADPH; PA(15:1(9Z)/15:1(11Z)); PG(15:1(9Z)/15:1(11Z)); PGP(15:1(9Z)/15:1(11Z)); Palmityl-CoA; Phosphate; Pyrophosphate; Water

## Description
The biosynthesis of cardiolipin (CL) begins in the endoplasmic reticulum. Glycerone phosphate interacts with an NADPH resulting in the release of NADP and glycerol 3-phosphate. Glycerol 3-phosphate reacts with glycerol-3-phosphate O-acyltransferase resulting in the release of 1-acyl-sn-glycerol 3-phosphate (lysophosphatidic acid or LysoPA). The resulting compound reacts with an acyl-CoA via lysophosphatidate acyltransferase, resulting in the release of a phosphatidic acid (PA or 1,2-diacyl-sn-glycerol 3-phosphate). Phosphatidic acid is transported to the mitochondrial outer membrane. Once in, it gets transported into the mitochondrial inner membrane. The phosphatidic acid reacts with cytidine triphosphate through a phosphatidate cytidyltransferase resulting in the release of a CDP-diacylglycerol (CDP-DG). The resulting compound reacts with a glycerol 3-phosphate through a CDP-diacylglycerol-glycerol-3-phosphate 3-phosphatidyltransferase resulting in the release of cytidine monophosphate and phosphatidylglycerophosphate (PGP). PGP reacts with phosphatidylglycerophosphatase GEP4 resulting in the release of phosphatidylglycerol (PG). PG reacts with a CDP-DG through a cardiolipin synthase resulting in the release of CL and cytidine monophosphate. Cardiolipin remodelling begins with the removal of an acyl chain to form 1-monolysocardiolipin (1-MLCL) via the lipase Cld1p. This is followed by the enzyme Taz1p transferring an acyl chain from a phospholipid (e.g. phosphatidylcholine) to reform cardiolipin.